AGORA2 Streptococcus pneumoniae GA41277: Folate metabolism
Organism: Streptococcus pneumoniae GA41277
25 reactions and 18 genes.

reaction | equation | compartment | EC | gene rule | PMID
ADCS: 4-amino-4-deoxychorismate synthase | chorismate + L-glutamine → 4-amino-4-deoxychorismate + L-glutamate | cytosol | 2.6.1.85 | 760808.3.1830_21.peg or 760808.3.635_22.peg | -
ADCL: 4-aminobenzoate synthase | 4-amino-4-deoxychorismate → 4-Aminobenzoate + H+ + Pyruvate | cytosol | 4.1.3.38 | 760808.3.635_22.peg | -
DHPS: dihydropteroate synthase | 2-Amino-4-hydroxy-6-hydroxymethyl-7,8-dihydropteridine + 4-Aminobenzoate → Dihydropteroate + H2O | cytosol | 2.5.1.15 | SPAR67_RS05330 | -
DHFS: dihydrofolate synthase | ATP + Dihydropteroate + L-glutamate → ADP + 7,8-Dihydrofolate + H+ + phosphate | cytosol | 6.3.2.12 | 760808.3.202_11_19.peg or 760808.3.297_11_19.peg | -
DHFOR2: dihydrofolate reductase | 7,8-Dihydrofolate + NADP+ ⇌ Folate + NADPH | cytosol | 1.5.1.3 | SPAR67_RS11205 | -
DHFR: Dihydrofolate Reductase | 7,8-Dihydrofolate + H+ + NADPH ⇌ NADP+ + 5,6,7,8-Tetrahydrofolate | cytosol | 1.5.1.3 | 760808.3.1576_12.peg | -
FPGS_tm: TetrahydrofolateL-glutamate gamma-ligase (ADP-forming) | ATP + L-glutamate + 5,6,7,8-Tetrahydrofolate → ADP + H+ + phosphate + Tetrahydrofolyl-[Glu](2) | cytosol | 6.3.2.17 | 760808.3.202_11_19.peg or 760808.3.297_11_19.peg | -
FTHFL: Formate-Tetrahydrofolate Ligase | ATP + Formate + 5,6,7,8-Tetrahydrofolate → 10-Formyltetrahydrofolate + ADP + phosphate | cytosol | 6.3.2.17 | SPAR67_RS09425 | -
FPGS7: Folylpolyglutamate Synthetase (10Fthf) | 10-Formyltetrahydrofolate + ATP + 4 L-glutamate → 10-formyltetrahydrofolate-[Glu](5) + ADP + 3 H2O + H+ + phosphate | cytosol | 6.3.2.17 | (SPAR67_RS05335 or SPAR67_RS04875) and (SPAR67_RS04875 or SPAR67_RS05335) | -
FTHFD: formyltetrahydrofolate deformylase | 10-Formyltetrahydrofolate + H2O → Formate + H+ + 5,6,7,8-Tetrahydrofolate | cytosol | 3.5.1.10 | - | -
MTHFC: Methenyltetrahydrofolate Cyclohydrolase | H2O + 5,10-Methenyltetrahydrofolate ⇌ 10-Formyltetrahydrofolate + H+ | cytosol | 3.5.4.9 | SPAR67_RS09425 or (SPAR67_RS07580 and SPAR67_RS07580) | -
FOLD3: dihydropteroate synthase | 2-Amino-4-hydroxy-6-hydroxymethyl-7,8-dihydropteridine diphosphate + 4-Aminobenzoate → Dihydropteroate + Diphosphate | cytosol | 2.5.1.15 | 760808.3.296.peg | -
AKP1: alkaline phosphatase (Dihydroneopterin) | 7,8-dihydroneopterin 3-triphosphate(4-) + 3 H2O → Dihydroneopterin + 2 H+ + 3 phosphate | cytosol | 3.1.3.1 | SPAR67_RS12165 | -
DHNPA: dihydroneopterin aldolase | Dihydroneopterin → 2-Amino-4-hydroxy-6-hydroxymethyl-7,8-dihydropteridine + glycolaldehyde | cytosol | 4.1.2.25 | 760808.3.299_7.peg | -
HPPK: 2-amino-4-hydroxy-6-hydroxymethyldihydropteridine diphosphokinase | 2-Amino-4-hydroxy-6-hydroxymethyl-7,8-dihydropteridine + ATP → 2-Amino-4-hydroxy-6-hydroxymethyl-7,8-dihydropteridine diphosphate + AMP + H+ | cytosol | 2.7.6.3 | 760808.3.299_7.peg | -
DAPMDH: Meso-diaminopimelate D-dehydrogenase | meso-2,6-Diaminoheptanedioate + H2O + NADP+ ⇌ H+ + L-2-Amino-6-oxopimelate + NADPH + Ammonium | cytosol | 1.4.1.16 | 760808.3.1995.peg | -
DNTPPA: Dihydroneopterin triphosphate pyrophosphatase | 7,8-dihydroneopterin 3-triphosphate(4-) + H2O → Dihydroneopterin monophosphate + H+ + Diphosphate | cytosol | 3.6.1.- | - | -
DNMPPA: Dihydroneopterin monophosphate dephosphorylase | Dihydroneopterin monophosphate + H2O → Dihydroneopterin + phosphate | cytosol | 3.6.1.- | - | -
FTHFCL: 5-Formethyltetrahydrofolate Cyclo-Ligase | 5-formyltetrahydrofolate(2-) + ATP → ADP + 5,10-Methenyltetrahydrofolate + phosphate | cytosol | 6.3.3.2 | SPAR67_RS14030 | -
MTHFD: Methylenetetrahydrofolate Dehydrogenase (NADP) | 5,10-Methylenetetrahydrofolate + NADP+ ⇌ 5,10-Methenyltetrahydrofolate + NADPH | cytosol | 1.5.1.5 | SPAR67_RS07580 and SPAR67_RS07580 | -
METFR: methylenetetrahydrofolate reductase NADPH2 | 5-Methyltetrahydrofolate + NADP+ ⇌ 2 H+ + 5,10-Methylenetetrahydrofolate + NADPH | cytosol | 1.5.1.20 | SPAR67_RS06500 | -
r0120: GTP 7, 8-8, 9-Dihydrolase | GTP + H2O → Formamidopyrimidine nucleoside triphosphate | cytosol | 3.5.4.16 | SPAR67_RS05340 | -
r0775: Formamidopyrimidine Nucleoside Triphosphate 7, 8-8, 9-Dihydrolase | Formamidopyrimidine nucleoside triphosphate + H2O → 2,5-Diaminopyrimidine nucleoside triphosphate + Formate + H+ | cytosol | 3.5.4.16 | SPAR67_RS05340 | -
r0777: GTP 7, 8-8, 9-Dihydrolase | 2,5-Diaminopyrimidine nucleoside triphosphate → 2,5-Diamino-6-(5-triphosphoryl-3,4-trihydroxy-2-oxopentyl)- amino-4-oxopyrimidine | cytosol | 3.5.4.16 | SPAR67_RS05340 | -
r0708: 2-Amino-4-Hydroxy-6- (Erythro-1, 2, 3-Trihydroxypropyl) Dihydropteridine Triphosphate 7, 8-8, 9-Dihydrolase | 7,8-dihydroneopterin 3-triphosphate(4-) + H2O → 2,5-Diamino-6-(5-triphosphoryl-3,4-trihydroxy-2-oxopentyl)- amino-4-oxopyrimidine | cytosol | 3.5.4.16 | SPAR67_RS05340 | -

Genes: 760808.3.635_22.peg, 760808.3.1830_21.peg, SPAR67_RS12165, 760808.3.1995.peg, SPAR67_RS11205, 760808.3.1576_12.peg, 760808.3.202_11_19.peg, 760808.3.297_11_19.peg, 760808.3.299_7.peg, SPAR67_RS05330, 760808.3.296.peg, SPAR67_RS05335, SPAR67_RS04875, SPAR67_RS14030, SPAR67_RS09425, SPAR67_RS06500, SPAR67_RS07580, SPAR67_RS05340